iCZ870_MM (zhangxinyuya/ecCZ870): Valine, leucine and isoleucine degradation
Organism: an organism or community that the file does not name
11 reactions and 13 genes.
The model file names no subsystems; reactions are grouped by the subsystem or pathway that their identifiers have in BiGG, VMH, KEGG or MetaCyc, so a group may be only a fragment of its pathway.

reaction | equation | compartment | EC | gene rule | PMID
rxn00602_c: (R)-Methylmalonyl-CoA CoA-carbonylmutase | Succinyl-CoA <-> L-methylmalonyl-CoA | cytosol | 5.4.99.2 | scpA and CEY17_RS08235 | -
rxn01996_c: Methylmalonyl-CoA epimerase | L-methylmalonyl-CoA <-> D-methylmalonyl-CoA | cytosol | 5.1.99.1 | mce | -
rxn00806_c: L-Leucine:2-oxoglutarate aminotransferase | 2-Oxoglutarate + L-Leucine <-> L-Glutamate + 4MOP | cytosol | 2.6.1.42 | CEY17_RS10815 | -
rxn00903_c: L-Valine:2-oxoglutarate aminotransferase | 2-Oxoglutarate + L-Valine <-> L-Glutamate + 3-Methyl-2-oxobutanoate | cytosol | 2.6.1.42 | CEY17_RS10815 | -
rxn01575_c: L-Isoleucine:2-oxoglutarate aminotransferase | 2-Oxoglutarate + L-Isoleucine <-> L-Glutamate + 3MOP | cytosol | 2.6.1.42 | CEY17_RS10815 | -
rxn02729_c: (S)-Methylmalonate semialdehyde:NAD+ oxidoreductase | H2O + NAD + 3-Oxo-2-methylpropanoate -> NADH + 2 H+ + Methylmalonate | cytosol | 1.2.1.3 | CEY17_RS03050 or CEY17_RS13620 | -
rxn15094_c: (S)-Methylmalonate semialdehyde:NAD+ oxidoreductase (CoA-propanoylating) | NAD + CoA + (2S)-2-methyl-3-oxopropanoate -> NADH + CO2 + Propionyl-CoA | cytosol | 1.2.1.27 | CEY17_RS00960 and CEY17_RS03040 | -
rxn00676_c: acetyl-CoA:propanoyl-CoA 2-C-acetyltransferase | Acetyl-CoA + Propionyl-CoA <-> CoA + 2-Methylacetoacetyl-CoA | cytosol | 2.3.1.16 | CEY17_RS11740 | -
rxn02933_c: (2S,3S)-3-hydroxy-2-methylbutanoyl-CoA:NAD+ oxidoreductase | NADH + H+ + 2-Methylacetoacetyl-CoA -> NAD + 2-methyl-3-hydroxy-butyryl-CoA | cytosol | 1.1.1.178 | - | -
rxn02934_c: (2S,3S)-3-Hydroxy-2-methylbutanoyl-CoA hydro-liase | 2-methyl-3-hydroxy-butyryl-CoA <-> H2O + Tiglyl-CoA | cytosol | 4.2.1.17 | CEY17_RS00335 | -
rxn01355_c: Propanoyl-CoA:carbon-dioxide ligase (ADP-forming) | ATP + Propionyl-CoA + H2CO3 -> ADP + Phosphate + H+ + D-methylmalonyl-CoA | cytosol | 6.4.1.3 | CEY17_RS03835 and CEY17_RS03870 and CEY17_RS03875 | -